filtered-Reactions.tbl (DriesClose/Validation-PaRMMoSaHN): L-Ndelta-acetylornithine biosynthesis
Organism: an organism or community that the file does not name
3 reactions and 2 genes.

1. ATP:L-glutamate 5-phosphotransferase, EC 2.7.2.11
   ATP + L-Glutamate <-> ADP + L-Glutamyl 5-phosphate  (cytosol)
   Genes: EGBHEG_23025

2. L-glutamate-5-semialdehyde:NADP+ 5-oxidoreductase (phosphorylating), EC 1.2.1.41
   H+ + NADPH + L-Glutamyl 5-phosphate -> Phosphate + NADP + L-Glutamate5-semialdehyde  (cytosol)
   Genes: EGBHEG_23020

3. (S)-4-Amino-5-oxopentanoate:NADP+ 5-oxidoreductase, EC 1.2.1.41
   NADPH + L-Glutamyl 1-phosphate -> Phosphate + NADP + L-Glutamate1-semialdehyde  (cytosol)
   Genes: EGBHEG_23020